Organism: Saccharomyces cerevisiae S288C
Source: YMDB

## Proteins
Probable 1-acyl-sn-glycerol-3-phosphate acyltransferase (SLC1, YDL052C, P33333); Glycerol-3-phosphate O-acyltransferase 1 (GPT1, YBL011W, P32784); Glycerol-3-phosphate O-acyltransferase 2 (GPT2, YKR067W, P36148); Lysophospholipid acyltransferase (ALE1, YOR175C, Q08548); CDP-diacylglycerol--glycerol-3-phosphate 3-phosphatidyltransferase (PGS1, YCL004W, P25578); Phosphatidate cytidylyltransferase (CDS1, YBR029C, P38221); Cardiolipin synthase (CRD1, YDL142C, Q07560); Lipase 5 (TGL5, YOR081C, Q12043); Lipase 4 (TGL4, YKR089C, P36165); Phosphatidylglycerophosphatase GEP4, mitochondrial (GEP4, YHR100C, P38812); Taz1p (N1NWI7); Cld1p (N1P9W4); Mitochondrial distribution and morphology protein 35 (MDM35, YKL053C-A, O60200); Mitochondrial distribution and morphology protein 10 (MDM10, YAL010C, P18409); Maintenance of mitochondrial morphology protein 1 (MMM1, YLL006W, P41800); Mitochondrial distribution and morphology protein 34 (MDM34, YGL219C, P53083); Phosphatidate cytidylyltransferase, mitochondrial (TAM41, YGR046W, P53230); Protein UPS1, mitochondrial (UPS1, YLR193C, Q05776); Lysophosphatidic acid:oleoyl-CoA acyltransferase 1 (LOA1, YPR139C, Q06508); Mitochondrial distribution and morphology protein 12 (MDM12, YOL009C, Q92328)

## Metabolites
Coenzyme A; Glycerol 3-phosphate; Pyrophosphate; LPA(16:0/0:0); Cytidine triphosphate; Palmityl-CoA; Dihydroxyacetone phosphate; Cytidine monophosphate; NADPH; NADP; hexadec-2-enoyl-CoA; palmitoyl-CoA; hydron; water; phosphate; PA(16:0/16:1(9Z)); CL(14:1(11Z)/15:1(9Z)/18:0/25:1(9Z)); 1-MLCL(0:0/16:0/16:0/16:0); 2-MLCL(16:0/16:0/16:0/0:0); CDP-DG(14:1(11Z)/15:1(9Z)); CDP-DG(18:0/25:1(9Z)); PA(14:1(11Z)/15:1(9Z)); PGP(16:0/16:0); PG(16:0/16:0); Glycerone phosphate

## Reactions of these enzymes among the pathway's metabolites
1. PA(14:1(11Z)/15:1(9Z)) + Hydrogen Ion + Cytidine triphosphate => Pyrophosphate + CDP-DG(14:1(11Z)/15:1(9Z)); enzyme: Phosphatidate cytidylyltransferase (CDS1), Phosphatidate cytidylyltransferase, mitochondrial (TAM41)
2. CDP-DG(14:1(11Z)/15:1(9Z)) + Glycerol 3-phosphate => PGP(16:0/16:0) + Hydrogen Ion + Cytidine monophosphate; enzyme: CDP-diacylglycerol--glycerol-3-phosphate 3-phosphatidyltransferase (PGS1)
3. PGP(16:0/16:0) + water => phosphate + PG(16:0/16:0); enzyme: Phosphatidylglycerophosphatase GEP4, mitochondrial (GEP4)
4. PG(16:0/16:0) + CDP-DG(18:0/25:1(9Z)) => Cytidine monophosphate + Hydrogen Ion + CL(14:1(11Z)/15:1(9Z)/18:0/25:1(9Z)); enzyme: Cardiolipin synthase (CRD1)
5. CL(14:1(11Z)/15:1(9Z)/18:0/25:1(9Z)) => 1-MLCL(0:0/16:0/16:0/16:0); enzyme: Cld1p (N1P9W4)
6. 2-MLCL(16:0/16:0/16:0/0:0) => CL(14:1(11Z)/15:1(9Z)/18:0/25:1(9Z)); enzyme: Taz1p (N1NWI7)

Pathway: Cardiolipin Biosynthesis CL(14:1(11Z)/15:1(9Z)/18:0/25:1(9Z)) (PW009950)